A KEGG organism pathway
Organism: Streptomyces bingchenggensis (Prokaryotes > Bacteria > Actinomycetota > Streptomyces) (part 2 of 11)
The steps and any description are KEGG's general ones. This genome's genes are matched to them by orthology.

## Reaction sequence 5 (genes listed for only part of it)
(15) From the product of step 10: 3,5,7,9,11,13,15,17,19-Nonaoxo-eicosanoyl-[acp] <=> 7,12-Decaketide intermediate 1. Reaction R09268. No gene is listed for this step.
(16) 7,12-Decaketide intermediate 1 <=> Decaketide tricyclic intermediate (R09350). Catalysed by cyclase: SBI_06843.
(17) From the product of step 10: 3,5,7,9,11,13,15,17,19-Nonaoxo-eicosanoyl-[acp] <=> 9,14-Decaketide intermediate 1. Reaction R09269. No gene is listed for this step.

## Reaction sequence 6
(1) Pyruvate <=> (S)-2-Acetolactate. (S)-2-Acetolactate + CO2 <=> 2 Pyruvate (R00226, EC 2.2.1.6). Catalysed by acetolactate synthase I/II/III large subunit: ilvB1 (SBI_00397), ilvB3 (SBI_03557); acetolactate synthase I/III small subunit: ilvH (SBI_03556).
(2) (S)-2-Acetolactate <=> 3-Hydroxy-3-methyl-2-oxobutanoic acid (R05071, EC 1.1.1.86). Catalysed by ketol-acid reductoisomerase: ilvC (SBI_03555).
(3) 3-Hydroxy-3-methyl-2-oxobutanoic acid => (R)-2,3-Dihydroxy-3-methylbutanoate. (R)-2,3-Dihydroxy-3-methylbutanoate + NADP+ <=> 3-Hydroxy-3-methyl-2-oxobutanoic acid + NADPH + H+ (R04440, EC 1.1.1.86). Catalysed by ketol-acid reductoisomerase: ilvC.
- Alternative to steps 2-3: (S)-2-Acetolactate => (R)-2,3-Dihydroxy-3-methylbutanoate. (R)-2,3-Dihydroxy-3-methylbutanoate + NADP+ <=> (S)-2-Acetolactate + NADPH + H+ (R04439, EC 1.1.1.86). Catalysed by ketol-acid reductoisomerase: ilvC.
(4) (R)-2,3-Dihydroxy-3-methylbutanoate <=> 3-Methyl-2-oxobutanoic acid. (R)-2,3-Dihydroxy-3-methylbutanoate <=> 3-Methyl-2-oxobutanoic acid + H2O (R04441, EC 4.2.1.9). Catalysed by dihydroxy-acid dehydratase: ilvD3 (SBI_05988).
(5) 3-Methyl-2-oxobutanoic acid <=> L-Valine. L-Valine + 2-Oxoglutarate <=> 3-Methyl-2-oxobutanoic acid + L-Glutamate (R01214, EC 2.6.1.42). Catalysed by branched-chain amino acid aminotransferase: SBI_02425, SBI_03530.
(6) New starting compound: 2-Oxobutanoate <=> (S)-2-Aceto-2-hydroxybutanoate. Pyruvate + 2-Oxobutanoate <=> (S)-2-Aceto-2-hydroxybutanoate + CO2 (R08648, EC 2.2.1.6). Catalysed by acetolactate synthase I/II/III large subunit: ilvB1, ilvB3; acetolactate synthase I/III small subunit: ilvH.
(7) (S)-2-Aceto-2-hydroxybutanoate <=> (R)-3-Hydroxy-3-methyl-2-oxopentanoate (R05069, EC 1.1.1.86). Catalysed by ketol-acid reductoisomerase: ilvC.
(8) (R)-3-Hydroxy-3-methyl-2-oxopentanoate => (R)-2,3-Dihydroxy-3-methylpentanoate. (R)-2,3-Dihydroxy-3-methylpentanoate + NADP+ <=> (R)-3-Hydroxy-3-methyl-2-oxopentanoate + NADPH + H+ (R05068, EC 1.1.1.86). Catalysed by ketol-acid reductoisomerase: ilvC.
(9) (R)-2,3-Dihydroxy-3-methylpentanoate <=> (S)-3-Methyl-2-oxopentanoic acid. (R)-2,3-Dihydroxy-3-methylpentanoate <=> (S)-3-Methyl-2-oxopentanoic acid + H2O (R05070, EC 4.2.1.9). Catalysed by dihydroxy-acid dehydratase: ilvD3.
(10) (S)-3-Methyl-2-oxopentanoic acid <=> L-Isoleucine. L-Isoleucine + 2-Oxoglutarate <=> (S)-3-Methyl-2-oxopentanoic acid + L-Glutamate (R02199, EC 2.6.1.42). Catalysed by branched-chain amino acid aminotransferase: SBI_02425, SBI_03530.

## Reaction sequence 7
(1) 5-Phospho-alpha-D-ribose 1-diphosphate + L-Glutamine <=> 5-Phosphoribosylamine. 5-Phosphoribosylamine + Diphosphate + L-Glutamate <=> L-Glutamine + 5-Phospho-alpha-D-ribose 1-diphosphate + H2O (R01072, EC 2.4.2.14). Catalysed by amidophosphoribosyltransferase: SBI_05729.
(2) 5-Phosphoribosylamine <=> 5'-Phosphoribosylglycinamide. ATP + 5-Phosphoribosylamine + Glycine <=> ADP + Orthophosphate + 5'-Phosphoribosylglycinamide (R04144, EC 6.3.4.13). Catalysed by phosphoribosylamine---glycine ligase: SBI_05712.
(3) 5'-Phosphoribosylglycinamide <=> 5'-Phosphoribosyl-N-formylglycinamide. 10-Formyltetrahydrofolate + 5'-Phosphoribosylglycinamide <=> Tetrahydrofolate + 5'-Phosphoribosyl-N-formylglycinamide (R04325, EC 2.1.2.2). Catalysed by phosphoribosylglycinamide formyltransferase 1: purN (SBI_04756).
(4) 5'-Phosphoribosyl-N-formylglycinamide <=> 2-(Formamido)-N1-(5'-phosphoribosyl)acetamidine. ATP + 5'-Phosphoribosyl-N-formylglycinamide + L-Glutamine + H2O <=> ADP + Orthophosphate + 2-(Formamido)-N1-(5'-phosphoribosyl)acetamidine + L-Glutamate (R04463, EC 6.3.5.3). Catalysed by phosphoribosylformylglycinamidine synthase subunit PurS: SBI_05724; phosphoribosylformylglycinamidine synthase subunit PurQ / glutaminase: SBI_05725; phosphoribosylformylglycinamidine synthase subunit PurL: SBI_05726.
(5) 2-(Formamido)-N1-(5'-phosphoribosyl)acetamidine <=> Aminoimidazole ribotide. ATP + 2-(Formamido)-N1-(5'-phosphoribosyl)acetamidine <=> ADP + Orthophosphate + Aminoimidazole ribotide (R04208, EC 6.3.3.1). Catalysed by phosphoribosylformylglycinamidine cyclo-ligase: SBI_05730.
(6) Aminoimidazole ribotide <=> 5-Carboxyamino-1-(5-phospho-D-ribosyl)imidazole. ATP + Aminoimidazole ribotide + HCO3- <=> ADP + Orthophosphate + 5-Carboxyamino-1-(5-phospho-D-ribosyl)imidazole (R07404, EC 6.3.4.18). Catalysed by 5-(carboxyamino)imidazole ribonucleotide synthase: SBI_04514.
(7) 5-Carboxyamino-1-(5-phospho-D-ribosyl)imidazole <=> 1-(5-Phospho-D-ribosyl)-5-amino-4-imidazolecarboxylate (R07405, EC 5.4.99.18). Catalysed by 5-(carboxyamino)imidazole ribonucleotide mutase: SBI_04513.
(8) 1-(5-Phospho-D-ribosyl)-5-amino-4-imidazolecarboxylate <=> 1-(5'-Phosphoribosyl)-5-amino-4-(N-succinocarboxamide)-imidazole. ATP + 1-(5-Phospho-D-ribosyl)-5-amino-4-imidazolecarboxylate + L-Aspartate <=> ADP + Orthophosphate + 1-(5'-Phosphoribosyl)-5-amino-4-(N-succinocarboxamide)-imidazole (R04591, EC 6.3.2.6). Catalysed by phosphoribosylaminoimidazole-succinocarboxamide synthase: SBI_05716.
(9) 1-(5'-Phosphoribosyl)-5-amino-4-(N-succinocarboxamide)-imidazole <=> 1-(5'-Phosphoribosyl)-5-amino-4-imidazolecarboxamide. 1-(5'-Phosphoribosyl)-5-amino-4-(N-succinocarboxamide)-imidazole <=> Fumarate + 1-(5'-Phosphoribosyl)-5-amino-4-imidazolecarboxamide (R04559, EC 4.3.2.2). Catalysed by adenylosuccinate lyase: purB (SBI_08850).
(10) 1-(5'-Phosphoribosyl)-5-amino-4-imidazolecarboxamide <=> 1-(5'-Phosphoribosyl)-5-formamido-4-imidazolecarboxamide. 10-Formyltetrahydrofolate + 1-(5'-Phosphoribosyl)-5-amino-4-imidazolecarboxamide <=> Tetrahydrofolate + 1-(5'-Phosphoribosyl)-5-formamido-4-imidazolecarboxamide (R04560, EC 2.1.2.3). Catalysed by phosphoribosylaminoimidazolecarboxamide formyltransferase / IMP cyclohydrolase: purH (SBI_04755).
(11) 1-(5'-Phosphoribosyl)-5-formamido-4-imidazolecarboxamide <=> IMP. IMP + H2O <=> 1-(5'-Phosphoribosyl)-5-formamido-4-imidazolecarboxamide (R01127, EC 3.5.4.10). Catalysed by phosphoribosylaminoimidazolecarboxamide formyltransferase / IMP cyclohydrolase: purH.

## Reaction sequence 8
(1) alpha-D-Glucose <=> alpha-D-Glucose 6-phosphate. ATP + alpha-D-Glucose <=> ADP + alpha-D-Glucose 6-phosphate (R01786, EC 2.7.1.2). Catalysed by glucokinase: SBI_02021, SBI_02907, SBI_04955, SBI_07836, SBI_09537. Alternatively: Polyphosphate + alpha-D-Glucose <=> Polyphosphate + alpha-D-Glucose 6-phosphate (R02189, EC 2.7.1.63). Catalysed by polyphosphate glucokinase: ppgK (SBI_04157).
(2) alpha-D-Glucose 6-phosphate <=> D-Fructose 6-phosphate. Reaction R13199 (pgi), as in step 9 of reaction sequence 4.
(3) D-Fructose 6-phosphate <=> D-Fructose 1,6-bisphosphate. ATP + D-Fructose 6-phosphate <=> ADP + D-Fructose 1,6-bisphosphate (R00756, EC 2.7.1.11). Catalysed by ATP-dependent phosphofructokinase / diphosphate-dependent phosphofructokinase: pfkA1 (SBI_03731), pfkA2 (SBI_05228), pfkA3 (SBI_07843), pfkA4 (SBI_08890).
(4) D-Fructose 1,6-bisphosphate <=> Glycerone phosphate + D-Glyceraldehyde 3-phosphate (R01068, EC 4.1.2.13). Catalysed by fructose-bisphosphate aldolase, class II: SBI_00963, fbaA (SBI_05675).
(5) Glycerone phosphate <=> D-Glyceraldehyde 3-phosphate. D-Glyceraldehyde 3-phosphate <=> Glycerone phosphate (R01015, EC 5.3.1.1). Catalysed by triosephosphate isomerase (TIM): SBI_04328, tpiA (SBI_08031).
(6) D-Glyceraldehyde 3-phosphate <=> 3-Phospho-D-glyceroyl phosphate. D-Glyceraldehyde 3-phosphate + Orthophosphate + NAD+ <=> 3-Phospho-D-glyceroyl phosphate + NADH + H+ (R01061, EC 1.2.1.12). Catalysed by glyceraldehyde 3-phosphate dehydrogenase (phosphorylating): gap1 (SBI_00042), gap2 (SBI_00942), gap3 (SBI_08029), gap4 (SBI_09132).
(7) 3-Phospho-D-glyceroyl phosphate <=> 3-Phospho-D-glycerate. ATP + 3-Phospho-D-glycerate <=> ADP + 3-Phospho-D-glyceroyl phosphate (R01512, EC 2.7.2.3). Catalysed by phosphoglycerate kinase: pgk (SBI_08030).
(8) 3-Phospho-D-glycerate <=> 2-Phospho-D-glycerate. 2-Phospho-D-glycerate <=> 3-Phospho-D-glycerate (R01518, EC 5.4.2.11). Catalysed by 2,3-bisphosphoglycerate-dependent phosphoglycerate mutase: gpmA (SBI_05003).
(9) 2-Phospho-D-glycerate <=> Phosphoenolpyruvate. 2-Phospho-D-glycerate <=> Phosphoenolpyruvate + H2O (R00658, EC 4.2.1.11). Catalysed by enolase 1/2/3: eno (SBI_04562).
(10) Phosphoenolpyruvate <=> Pyruvate. ATP + Pyruvate <=> ADP + Phosphoenolpyruvate (R00200, EC 2.7.1.40). Catalysed by pyruvate kinase: pykA1 (SBI_03734), pykA2 (SBI_07970).

## Reaction sequence 9
(1) 5-Phospho-alpha-D-ribose 1-diphosphate <=> 1-(5-Phospho-D-ribosyl)-ATP. 1-(5-Phospho-D-ribosyl)-ATP + Diphosphate <=> ATP + 5-Phospho-alpha-D-ribose 1-diphosphate (R01071, EC 2.4.2.17). Catalysed by ATP phosphoribosyltransferase: hisG (SBI_02325).
(2) 1-(5-Phospho-D-ribosyl)-ATP <=> Phosphoribosyl-AMP. 1-(5-Phospho-D-ribosyl)-ATP + H2O <=> Phosphoribosyl-AMP + Diphosphate (R04035, EC 3.6.1.31). Catalysed by phosphoribosyl-ATP pyrophosphohydrolase: hisE (SBI_02326).
(3) Phosphoribosyl-AMP <=> 5-(5-Phospho-D-ribosylaminoformimino)-1-(5-phosphoribosyl)-imidazole-4-carboxamide. Phosphoribosyl-AMP + H2O <=> 5-(5-Phospho-D-ribosylaminoformimino)-1-(5-phosphoribosyl)-imidazole-4-carboxamide (R04037, EC 3.5.4.19). Catalysed by phosphoribosyl-AMP cyclohydrolase: hisI (SBI_07935).
(4) 5-(5-Phospho-D-ribosylaminoformimino)-1-(5-phosphoribosyl)-imidazole-4-carboxamide <=> N-(5'-Phospho-D-1'-ribulosylformimino)-5-amino-1-(5''-phospho-D-ribosyl)-4-imidazolecarboxamide (R04640, EC 5.3.1.16). Catalysed by phosphoribosyl isomerase A: hisA (SBI_07912).
(5) N-(5'-Phospho-D-1'-ribulosylformimino)-5-amino-1-(5''-phospho-D-ribosyl)-4-imidazolecarboxamide <=> D-erythro-1-(Imidazol-4-yl)glycerol 3-phosphate. N-(5'-Phospho-D-1'-ribulosylformimino)-5-amino-1-(5''-phospho-D-ribosyl)-4-imidazolecarboxamide + L-Glutamine <=> D-erythro-1-(Imidazol-4-yl)glycerol 3-phosphate + 1-(5'-Phosphoribosyl)-5-amino-4-imidazolecarboxamide + L-Glutamate (R04558, EC 4.3.2.10). Catalysed by imidazole glycerol-phosphate synthase subunit HisF: hisF (SBI_07914); imidazole glycerol-phosphate synthase subunit HisH: hisH (SBI_07911).
(6) D-erythro-1-(Imidazol-4-yl)glycerol 3-phosphate <=> 3-(Imidazol-4-yl)-2-oxopropyl phosphate. D-erythro-1-(Imidazol-4-yl)glycerol 3-phosphate <=> 3-(Imidazol-4-yl)-2-oxopropyl phosphate + H2O (R03457, EC 4.2.1.19). Catalysed by imidazoleglycerol-phosphate dehydratase: hisB (SBI_07909).
(7) 3-(Imidazol-4-yl)-2-oxopropyl phosphate <=> L-Histidinol phosphate. L-Histidinol phosphate + 2-Oxoglutarate <=> 3-(Imidazol-4-yl)-2-oxopropyl phosphate + L-Glutamate (R03243, EC 2.6.1.9). Catalysed by histidinol-phosphate aminotransferase: hisC3 (SBI_05317), hisC1 (SBI_07908), SBI_08138, hisC2 (SBI_09059).
(8) L-Histidinol phosphate <=> L-Histidinol. L-Histidinol phosphate + H2O <=> L-Histidinol + Orthophosphate (R03013, EC 3.1.3.15). Catalysed by histidinol-phosphatase: SBI_04018.
(9) L-Histidinol <=> L-Histidinal. L-Histidinol + NAD+ <=> L-Histidinal + NADH + H+ (R03012, EC 1.1.1.23). Catalysed by histidinol dehydrogenase: hisD (SBI_07907).
(10) L-Histidinal <=> L-Histidine. L-Histidinal + H2O + NAD+ <=> L-Histidine + NADH + H+ (R01163, EC 1.1.1.23). Catalysed by histidinol dehydrogenase: hisD.

## Reaction sequence 10
(1) L-Aspartate <=> 4-Phospho-L-aspartate. ATP + L-Aspartate <=> ADP + 4-Phospho-L-aspartate (R00480, EC 2.7.2.4). Catalysed by aspartate kinase: SBI_05123.
(2) 4-Phospho-L-aspartate <=> L-Aspartate 4-semialdehyde. L-Aspartate 4-semialdehyde + Orthophosphate + NADP+ <=> 4-Phospho-L-aspartate + NADPH + H+ (R02291, EC 1.2.1.11). Catalysed by aspartate-semialdehyde dehydrogenase: SBI_05122, SBI_07086.
(3) L-Aspartate 4-semialdehyde <=> (2S,4S)-4-Hydroxy-2,3,4,5-tetrahydrodipicolinate. L-Aspartate 4-semialdehyde + Pyruvate <=> (2S,4S)-4-Hydroxy-2,3,4,5-tetrahydrodipicolinate + H2O (R10147, EC 4.3.3.7). Catalysed by 4-hydroxy-tetrahydrodipicolinate synthase: SBI_01549, SBI_02646, dapA (SBI_03361), dapA5 (SBI_08058), dapA3 (SBI_08105).
(4) (2S,4S)-4-Hydroxy-2,3,4,5-tetrahydrodipicolinate <=> 2,3,4,5-Tetrahydrodipicolinate. 2,3,4,5-Tetrahydrodipicolinate + NAD+ + H2O <=> (2S,4S)-4-Hydroxy-2,3,4,5-tetrahydrodipicolinate + NADH + H+ (R04198, EC 1.17.1.8). Catalysed by 4-hydroxy-tetrahydrodipicolinate reductase: SBI_00946, dapB (SBI_03366). Alternatively: 2,3,4,5-Tetrahydrodipicolinate + NADP+ + H2O <=> (2S,4S)-4-Hydroxy-2,3,4,5-tetrahydrodipicolinate + NADPH + H+ (R04199, EC 1.17.1.8). Catalysed by 4-hydroxy-tetrahydrodipicolinate reductase: SBI_00946, dapB.
(5) 2,3,4,5-Tetrahydrodipicolinate <=> N-Succinyl-2-L-amino-6-oxoheptanedioate. Succinyl-CoA + 2,3,4,5-Tetrahydrodipicolinate + H2O <=> CoA + N-Succinyl-2-L-amino-6-oxoheptanedioate (R04365, EC 2.3.1.117). Catalysed by 2,3,4,5-tetrahydropyridine-2,6-dicarboxylate N-succinyltransferase: dapD (SBI_08057).
(6) N-Succinyl-2-L-amino-6-oxoheptanedioate <=> N-Succinyl-LL-2,6-diaminoheptanedioate. N-Succinyl-LL-2,6-diaminoheptanedioate + 2-Oxoglutarate <=> N-Succinyl-2-L-amino-6-oxoheptanedioate + L-Glutamate (R04475, EC 2.6.1.17). Catalysed by acetylornithine/N-succinyldiaminopimelate aminotransferase: argD (SBI_02487); N-succinyldiaminopimelate aminotransferase: SBI_05669.
(7) N-Succinyl-LL-2,6-diaminoheptanedioate <=> LL-2,6-Diaminoheptanedioate. N-Succinyl-LL-2,6-diaminoheptanedioate + H2O <=> Succinate + LL-2,6-Diaminoheptanedioate (R02734, EC 3.5.1.18). Catalysed by succinyl-diaminopimelate desuccinylase: SBI_04090.
(8) LL-2,6-Diaminoheptanedioate <=> meso-2,6-Diaminoheptanedioate (R02735, EC 5.1.1.7). Catalysed by diaminopimelate epimerase: dapF (SBI_03321), SBI_07538.
(9) meso-2,6-Diaminoheptanedioate <=> L-Lysine. meso-2,6-Diaminoheptanedioate <=> L-Lysine + CO2 (R00451, EC 4.1.1.20). Catalysed by diaminopimelate decarboxylase: lysA1 (SBI_00858), SBI_02243, SBI_03115, lysA2 (SBI_03797), lysA3 (SBI_04538), lysA4 (SBI_08294).

## Reaction sequence 11
(1) L-Glutamate <=> L-Glutamyl-tRNA(Glu). tRNA(Glu) + L-Glutamate + ATP <=> L-Glutamyl-tRNA(Glu) + Diphosphate + AMP (R05578, EC 6.1.1.17). Catalysed by glutamyl-tRNA synthetase: gltX (SBI_03515).
(2) L-Glutamyl-tRNA(Glu) <=> (S)-4-Amino-5-oxopentanoate. L-Glutamyl-tRNA(Glu) + NADPH + H+ <=> (S)-4-Amino-5-oxopentanoate + tRNA(Glu) + NADP+ (R04109, EC 1.2.1.70). Catalysed by glutamyl-tRNA reductase: hemA (SBI_06010).
(3) (S)-4-Amino-5-oxopentanoate <=> 5-Aminolevulinate. 5-Aminolevulinate <=> (S)-4-Amino-5-oxopentanoate (R02272, EC 5.4.3.8). Catalysed by glutamate-1-semialdehyde 2,1-aminomutase: SBI_06062, SBI_09562.
(4) 5-Aminolevulinate <=> Porphobilinogen. 2 5-Aminolevulinate <=> Porphobilinogen + 2 H2O (R00036, EC 4.2.1.24). Catalysed by porphobilinogen synthase: hemB (SBI_06013).
(5) Porphobilinogen <=> Hydroxymethylbilane. 4 Porphobilinogen + H2O <=> Hydroxymethylbilane + 4 Ammonia (R00084, EC 2.5.1.61). Catalysed by hydroxymethylbilane synthase: SBI_02854, hemC (SBI_06011).
(6) Hydroxymethylbilane <=> Uroporphyrinogen III. Hydroxymethylbilane <=> Uroporphyrinogen III + H2O (R03165, EC 4.2.1.75). Catalysed by uroporphyrinogen-III synthase: SBI_06554; uroporphyrinogen III methyltransferase / synthase: hemD (SBI_06012).
(7) Uroporphyrinogen III <=> Coproporphyrinogen III. Uroporphyrinogen III <=> Coproporphyrinogen III + 4 CO2 (R03197, EC 4.1.1.37). Catalysed by uroporphyrinogen decarboxylase: hemE (SBI_03086).
(8) Coproporphyrinogen III <=> Protoporphyrinogen IX. Coproporphyrinogen III + 2 S-Adenosyl-L-methionine <=> Protoporphyrinogen IX + 2 CO2 + 2 L-Methionine + 2 5'-Deoxyadenosine (R06895, EC 1.3.98.3). Catalysed by oxygen-independent coproporphyrinogen III oxidase: SBI_02572.
(9) Protoporphyrinogen IX <=> Protoporphyrin. Protoporphyrinogen IX + 3 Oxygen <=> Protoporphyrin + 3 Hydrogen peroxide (R03222, EC 1.3.3.4). Catalysed by protoporphyrinogen/coproporphyrinogen III oxidase: SBI_01550.
(10) Protoporphyrin <=> Heme. Protoporphyrin + Fe2+ <=> Heme + 2 H+ (R00310, EC 4.98.1.1). Catalysed by protoporphyrin/coproporphyrin ferrochelatase: hemH (SBI_03271).

## Reaction sequence 12
(1) Cob(II)yrinate a,c diamide <=> Adenosyl cobyrinate a,c diamide. 2 ATP + 2 Cob(II)yrinate a,c diamide + [Reduced NADPH---hemoprotein reductase] <=> 2 Triphosphate + 2 Adenosyl cobyrinate a,c diamide + [Oxidized NADPH---hemoprotein reductase] (R12184, EC 2.5.1.17). Catalysed by cob(I)alamin adenosyltransferase: SBI_03770; cob(I)alamin adenosyltransferase: cobA (SBI_08142).
(2) Adenosyl cobyrinate a,c diamide <=> Adenosyl cobyrinate hexaamide. Adenosyl cobyrinate a,c diamide + 4 L-Glutamine + 4 ATP + 4 H2O <=> Adenosyl cobyrinate hexaamide + 4 L-Glutamate + 4 Orthophosphate + 4 ADP (R05225, EC 6.3.5.10). Catalysed by adenosylcobyric acid synthase: cobQ (SBI_08144).
(3) Adenosyl cobyrinate hexaamide <=> Adenosyl cobinamide. ATP + Adenosyl cobyrinate hexaamide + (R)-1-Aminopropan-2-ol <=> ADP + Orthophosphate + Adenosyl cobinamide (R07302, EC 6.3.1.10). Catalysed by adenosylcobinamide-phosphate synthase: cobD (SBI_08145).
(4) Adenosyl cobinamide <=> Adenosyl cobinamide phosphate. Adenosyl cobinamide + ATP <=> Adenosyl cobinamide phosphate + ADP (R05221, EC 2.7.1.156). Catalysed by adenosylcobinamide kinase / adenosylcobinamide-phosphate guanylyltransferase: SBI_07797. Alternatively: Adenosyl cobinamide + GTP <=> Adenosyl cobinamide phosphate + GDP (R06558, EC 2.7.1.156). Catalysed by adenosylcobinamide kinase / adenosylcobinamide-phosphate guanylyltransferase: SBI_07797.
- Alternative to steps 3-4: Adenosyl cobyrinate hexaamide <=> Adenosyl cobinamide phosphate. Adenosyl cobyrinate hexaamide + D-1-Aminopropan-2-ol O-phosphate + ATP <=> Adenosyl cobinamide phosphate + ADP + Orthophosphate (R06529, EC 6.3.1.10). Catalysed by adenosylcobinamide-phosphate synthase: cobD.
(5) Adenosyl cobinamide phosphate <=> Adenosine-GDP-cobinamide. Adenosyl cobinamide phosphate + GTP <=> Adenosine-GDP-cobinamide + Diphosphate (R05222, EC 2.7.7.62). Catalysed by adenosylcobinamide kinase / adenosylcobinamide-phosphate guanylyltransferase: SBI_07797.
(6) New starting compound: Dimethylbenzimidazole <=> N1-(5-Phospho-alpha-D-ribosyl)-5,6-dimethylbenzimidazole. Nicotinate D-ribonucleotide + Dimethylbenzimidazole <=> Nicotinate + N1-(5-Phospho-alpha-D-ribosyl)-5,6-dimethylbenzimidazole + H+ (R04148, EC 2.4.2.21). Catalysed by nicotinate-nucleotide--dimethylbenzimidazole phosphoribosyltransferase: SBI_02448, cobT (SBI_07795).
(7) N1-(5-Phospho-alpha-D-ribosyl)-5,6-dimethylbenzimidazole <=> alpha-Ribazole. N1-(5-Phospho-alpha-D-ribosyl)-5,6-dimethylbenzimidazole + H2O <=> alpha-Ribazole + Orthophosphate (R04594, EC 3.1.3.73). Catalysed by ribonuclease H / adenosylcobalamin/alpha-ribazole phosphatase: SBI_07624.
(8) Adenosine-GDP-cobinamide + alpha-Ribazole <=> Cobamide coenzyme. Cobamide coenzyme + GMP <=> Adenosine-GDP-cobinamide + alpha-Ribazole (R05223, EC 2.7.8.26). Catalysed by adenosylcobinamide-GDP ribazoletransferase: cobU (SBI_07792).

## Reaction sequence 13
(1) GTP <=> 2,5-Diamino-6-(5-phospho-D-ribosylamino)pyrimidin-4(3H)-one. GTP + 4 H2O <=> Formate + 2,5-Diamino-6-(5-phospho-D-ribosylamino)pyrimidin-4(3H)-one + 2 Orthophosphate (R00425, EC 3.5.4.25). Catalysed by GTP cyclohydrolase II: SBI_01637; 3,4-dihydroxy 2-butanone 4-phosphate synthase / GTP cyclohydrolase II: SBI_01637, SBI_05487, ribA1 (SBI_02328).
(2) 2,5-Diamino-6-(5-phospho-D-ribosylamino)pyrimidin-4(3H)-one <=> 5-Amino-6-(5'-phosphoribosylamino)uracil. 2,5-Diamino-6-(5-phospho-D-ribosylamino)pyrimidin-4(3H)-one + H2O <=> 5-Amino-6-(5'-phosphoribosylamino)uracil + Ammonia (R03459, EC 3.5.4.26). Catalysed by diaminohydroxyphosphoribosylaminopyrimidine deaminase / 5-amino-6-(5-phosphoribosylamino)uracil reductase: SBI_01635, SBI_02330.
(3) 5-Amino-6-(5'-phosphoribosylamino)uracil <=> 5-Amino-6-(5'-phospho-D-ribitylamino)uracil. 5-Amino-6-(5'-phospho-D-ribitylamino)uracil + NADP+ <=> 5-Amino-6-(5'-phosphoribosylamino)uracil + NADPH + H+ (R03458, EC 1.1.1.193). Catalysed by diaminohydroxyphosphoribosylaminopyrimidine deaminase / 5-amino-6-(5-phosphoribosylamino)uracil reductase: SBI_01635, SBI_02330.
(4) 5-Amino-6-(5'-phospho-D-ribitylamino)uracil <=> 5-Amino-6-(1-D-ribitylamino)uracil. 5-Amino-6-(5'-phospho-D-ribitylamino)uracil + H2O <=> 5-Amino-6-(1-D-ribitylamino)uracil + Orthophosphate (R07280, EC 3.1.3.104). Catalysed by FMN hydrolase / 5-amino-6-(5-phospho-D-ribitylamino)uracil phosphatase: SBI_04725, SBI_08806.
(5) New starting compound: D-Ribulose 5-phosphate <=> L-3,4-Dihydroxybutan-2-one 4-phosphate. D-Ribulose 5-phosphate <=> L-3,4-Dihydroxybutan-2-one 4-phosphate + Formate (R07281, EC 4.1.99.12). Catalysed by 3,4-dihydroxy 2-butanone 4-phosphate synthase: SBI_05487; 3,4-dihydroxy 2-butanone 4-phosphate synthase / GTP cyclohydrolase II: SBI_01637, SBI_05487, ribA1.
(6) 5-Amino-6-(1-D-ribitylamino)uracil + L-3,4-Dihydroxybutan-2-one 4-phosphate <=> 6,7-Dimethyl-8-(D-ribityl)lumazine. 5-Amino-6-(1-D-ribitylamino)uracil + L-3,4-Dihydroxybutan-2-one 4-phosphate <=> 6,7-Dimethyl-8-(D-ribityl)lumazine + 2 H2O + Orthophosphate (R04457, EC 2.5.1.78). Catalysed by 6,7-dimethyl-8-ribityllumazine synthase: ribH (SBI_02327).
(7) 6,7-Dimethyl-8-(D-ribityl)lumazine <=> Riboflavin. 2 6,7-Dimethyl-8-(D-ribityl)lumazine <=> Riboflavin + 5-Amino-6-(1-D-ribitylamino)uracil (R00066, EC 2.5.1.9). Catalysed by riboflavin synthase: SBI_02329.
(8) Riboflavin <=> FMN. ATP + Riboflavin <=> ADP + FMN (R00549, EC 2.7.1.26). Catalysed by riboflavin kinase / FMN adenylyltransferase: ribF (SBI_03397).
(9) FMN <=> FAD. ATP + FMN <=> Diphosphate + FAD (R00161, EC 2.7.7.2). Catalysed by riboflavin kinase / FMN adenylyltransferase: ribF.

## Reaction sequence 14
(1) Oxaloacetate <=> Phosphoenolpyruvate. GTP + Oxaloacetate <=> GDP + Phosphoenolpyruvate + CO2 (R00431, EC 4.1.1.32). Catalysed by phosphoenolpyruvate carboxykinase (GTP): SBI_04261. Alternatively: ITP + Oxaloacetate <=> IDP + Phosphoenolpyruvate + CO2 (R00726, EC 4.1.1.32). Catalysed by phosphoenolpyruvate carboxykinase (GTP): SBI_04261.
(2) Phosphoenolpyruvate <=> 2-Phospho-D-glycerate. Reaction R00658 (eno), as in step 9 of reaction sequence 8.
(3) 2-Phospho-D-glycerate <=> 3-Phospho-D-glycerate. Reaction R01518 (gpmA), as in step 8 of reaction sequence 8.
(4) 3-Phospho-D-glycerate <=> 3-Phospho-D-glyceroyl phosphate. Reaction R01512 (pgk), as in step 7 of reaction sequence 8.
(5) 3-Phospho-D-glyceroyl phosphate <=> D-Glyceraldehyde 3-phosphate. Reaction R01061 (gap1, gap2, gap3, gap4), as in step 6 of reaction sequence 8.
(6) D-Glyceraldehyde 3-phosphate <=> Glycerone phosphate. Reaction R01015 (SBI_04328, tpiA), as in step 5 of reaction sequence 8.
(7) Glycerone phosphate + D-Glyceraldehyde 3-phosphate <=> D-Fructose 1,6-bisphosphate. Reaction R01068 (SBI_00963, fbaA), as in step 4 of reaction sequence 8.
(8) D-Fructose 1,6-bisphosphate <=> D-Fructose 6-phosphate. D-Fructose 1,6-bisphosphate + H2O <=> D-Fructose 6-phosphate + Orthophosphate (R00762, EC 3.1.3.11). Catalysed by fructose-1,6-bisphosphatase II: glpX (SBI_04163).

## Reaction sequence 15
(1) D-Glyceraldehyde 3-phosphate + Pyruvate <=> 1-Deoxy-D-xylulose 5-phosphate. Pyruvate + D-Glyceraldehyde 3-phosphate <=> 1-Deoxy-D-xylulose 5-phosphate + CO2 (R05636, EC 2.2.1.7). Catalysed by 1-deoxy-D-xylulose-5-phosphate synthase: dxs1 (SBI_02582), SBI_03108.
(2) 1-Deoxy-D-xylulose 5-phosphate <=> 2-C-Methyl-D-erythritol 4-phosphate. 2-C-Methyl-D-erythritol 4-phosphate + NADP+ <=> 1-Deoxy-D-xylulose 5-phosphate + NADPH + H+ (R05688, EC 1.1.1.267). Catalysed by 1-deoxy-D-xylulose-5-phosphate reductoisomerase: dxr (SBI_03413).
(3) 2-C-Methyl-D-erythritol 4-phosphate <=> 4-(Cytidine 5'-diphospho)-2-C-methyl-D-erythritol. 2-C-Methyl-D-erythritol 4-phosphate + CTP <=> 4-(Cytidine 5'-diphospho)-2-C-methyl-D-erythritol + Diphosphate (R05633, EC 2.7.7.60). Catalysed by 2-C-methyl-D-erythritol 4-phosphate cytidylyltransferase: ispD (SBI_04990).
(4) 4-(Cytidine 5'-diphospho)-2-C-methyl-D-erythritol <=> 2-Phospho-4-(cytidine 5'-diphospho)-2-C-methyl-D-erythritol. 4-(Cytidine 5'-diphospho)-2-C-methyl-D-erythritol + ATP <=> 2-Phospho-4-(cytidine 5'-diphospho)-2-C-methyl-D-erythritol + ADP (R05634, EC 2.7.1.148). Catalysed by 4-diphosphocytidyl-2-C-methyl-D-erythritol kinase: cmeK (SBI_04369).
(5) 2-Phospho-4-(cytidine 5'-diphospho)-2-C-methyl-D-erythritol <=> 2-C-Methyl-D-erythritol 2,4-cyclodiphosphate. 2-Phospho-4-(cytidine 5'-diphospho)-2-C-methyl-D-erythritol <=> 2-C-Methyl-D-erythritol 2,4-cyclodiphosphate + CMP (R05637, EC 4.6.1.12). Catalysed by 2-C-methyl-D-erythritol 2,4-cyclodiphosphate synthase: ispF (SBI_04989).
(6) 2-C-Methyl-D-erythritol 2,4-cyclodiphosphate <=> 1-Hydroxy-2-methyl-2-butenyl 4-diphosphate. 2-C-Methyl-D-erythritol 2,4-cyclodiphosphate + 2 Reduced ferredoxin <=> 1-Hydroxy-2-methyl-2-butenyl 4-diphosphate + H2O + 2 Oxidized ferredoxin (R08689, EC 1.17.7.1). Catalysed by (E)-4-hydroxy-3-methylbut-2-enyl-diphosphate synthase: ispG (SBI_02583), ispG (SBI_03411). Alternatively: 1-Hydroxy-2-methyl-2-butenyl 4-diphosphate + H2O + Oxidized flavodoxin <=> 2-C-Methyl-D-erythritol 2,4-cyclodiphosphate + Reduced flavodoxin (R10859, EC 1.17.7.3). Catalysed by (E)-4-hydroxy-3-methylbut-2-enyl-diphosphate synthase: ispG.
(7) 1-Hydroxy-2-methyl-2-butenyl 4-diphosphate <=> Isopentenyl diphosphate. 1-Hydroxy-2-methyl-2-butenyl 4-diphosphate + 2 Reduced ferredoxin + 2 H+ <=> Isopentenyl diphosphate + 2 Oxidized ferredoxin + H2O (R05884, EC 1.17.7.4). Catalysed by 4-hydroxy-3-methylbut-2-en-1-yl diphosphate reductase: ispH (SBI_04158).
(8) Isopentenyl diphosphate <=> Dimethylallyl diphosphate (R01123, EC 5.3.3.2). Catalysed by isopentenyl-diphosphate Delta-isomerase: SBI_02623.

## Reaction sequence 16
(1) L-Glutamyl-tRNA(Glu) <=> (S)-4-Amino-5-oxopentanoate. Reaction R04109 (hemA), as in step 2 of reaction sequence 11.
(2) (S)-4-Amino-5-oxopentanoate <=> 5-Aminolevulinate. Reaction R02272 (SBI_06062, SBI_09562), as in step 3 of reaction sequence 11.
(3) 5-Aminolevulinate <=> Porphobilinogen. Reaction R00036 (hemB), as in step 4 of reaction sequence 11.
(4) Porphobilinogen <=> Hydroxymethylbilane. Reaction R00084 (SBI_02854, hemC), as in step 5 of reaction sequence 11.
(5) Hydroxymethylbilane <=> Uroporphyrinogen III. Reaction R03165 (SBI_06554, hemD), as in step 6 of reaction sequence 11.
(6) Uroporphyrinogen III <=> Coproporphyrinogen III. Reaction R03197 (hemE), as in step 7 of reaction sequence 11.
(7) Coproporphyrinogen III <=> Coproporphyrin III. Coproporphyrinogen III + 3 Oxygen <=> Coproporphyrin III + 3 Hydrogen peroxide (R04178, EC 1.3.3.15). Catalysed by protoporphyrinogen/coproporphyrinogen III oxidase: SBI_01550.
(8) Coproporphyrin III <=> Fe-coproporphyrin III. Fe-coproporphyrin III + 2 H+ <=> Coproporphyrin III + Fe2+ (R11329, EC 4.99.1.9). Catalysed by protoporphyrin/coproporphyrin ferrochelatase: hemH.
(9) Fe-coproporphyrin III <=> Heme. Fe-coproporphyrin III + 2 Hydrogen peroxide <=> Heme + 2 CO2 + 4 H2O (R11522, EC 1.3.98.5). Catalysed by hydrogen peroxide-dependent heme synthase: SBI_03081.

The pathway described above: Metabolic pathways - Streptomyces bingchenggensis
KEGG pathway sbh01100
